Clostridium_sp_L2_50_kbase_refined (hzauzqy/Exogenous-Nutrients): Vitamin B6 metabolism
Organism: an organism or community that the file does not name
6 reactions and 5 genes.

1. Pyridoxine biosynthesis glutamine amidotransferase
   Glyceraldehyde 3-phosphate + L-glutamine + D-ribulose 5-phosphate(2-) => L-glutamate + 3 H2O + H+ + phosphate + Pyridoxal 5-phosphate  (cytosol)
   Genes: Clostridium_sp._L2-50.fna_assembly.RAST.CDS.413 or Clostridium_sp._L2-50.fna_assembly.RAST.CDS.414

2. O-Phospho-4-hydroxy-L-threonine:2-oxoglutarate aminotransferase, EC 2.6.1.52
   L-glutamate + 2-Oxo-3-hydroxy-4-phosphobutanoate <=> 2-Oxoglutarate + O-Phospho-4-hydroxy-L-threonine  (cytosol)
   Genes: Clostridium_sp._L2-50.fna_assembly.RAST.CDS.172

3. 4-Hydroxy-L-threonine synthase, EC 4.2.3, 4.2.3.1
   H2O + O-Phospho-4-hydroxy-L-threonine => 4-Hydroxy-L-threonine + phosphate  (cytosol)
   Genes: Clostridium_sp._L2-50.fna_assembly.RAST.CDS.1452

4. Pyridoxamine Kinase, EC 2.7.1.35
   ATP + Pyridoxamine => ADP + H+ + Pyridoxamine 5-phosphate  (cytosol)
   Genes: Clostridium_sp._L2-50.fna_assembly.RAST.CDS.917

5. Pyridoxal Kinase, EC 2.7.1.35
   ATP + Pyridoxal => ADP + H+ + Pyridoxal 5-phosphate  (cytosol)
   Genes: Clostridium_sp._L2-50.fna_assembly.RAST.CDS.917

6. Pyridoxine Kinase, EC 2.7.1.35
   ATP + Pyridoxine => ADP + H+ + Pyridoxine 5-phosphate  (cytosol)
   Genes: Clostridium_sp._L2-50.fna_assembly.RAST.CDS.917